Pathway: Sulfur cycle - Enterobacter sp. HK169
KEGG pathway enhk01320
Organism: Enterobacter sp. HK169 (Prokaryotes > Bacteria > Enterobacteria > Enterobacter)
Genes are placed on KEGG's reference pathway by orthology. The organism may not use every step.
Only part of this genome's gene assignments is listed here.
Class: Pathway map

Sulfur is one of the six most common chemical elements CHNOPS that constitute living organisms. This map shows a biogeochemical cycle of sulfur compounds and how different microorganisms are responsible for chemical transformations under different environments including atmospheric, hydrospheric and lithospheric environments. Details of chemical reactions and responsible enzymes are shown in map00920 for Sulfur metabolism. Here chemical transformations are represented by KEGG modules, including sulfur reduction from elemental sulfur to hydrogen sulfide by sulfur-reducing bacteria and archaea, sulfide oxidation from hydrogen sulfide to elemental sulfur by sulfur-oxidizing phototrophs, sulfur oxidataion from thiosulfate to sulfate by sulfur-oxidizing chemotrophs, dissimilatory sulfate reduction by sulfate-reducing bacteria and archaea, and assimilatory sulfate reduction by both prokaryotes and eukaryotes excluding animals.

## Assimilatory sulfate reduction, sulfate => H2S (module M00176, complete in this genome)
1. Sulfate => Adenylyl sulfate. ATP + Sulfate <=> Diphosphate + Adenylyl sulfate (R00529, EC 2.7.7.4). Catalysed by sulfate adenylyltransferase subunit 1: cysN (EnteroDNA1_01904); sulfate adenylyltransferase subunit 2: cysD (EnteroDNA1_01905).
2. Adenylyl sulfate => 3'-Phosphoadenylyl sulfate. ATP + Adenylyl sulfate <=> ADP + 3'-Phosphoadenylyl sulfate (R00509, EC 2.7.1.25). Catalysed by adenylylsulfate kinase: cysC (EnteroDNA1_01903).
3. 3'-Phosphoadenylyl sulfate => Sulfite. Thioredoxin + 3'-Phosphoadenylyl sulfate <=> Thioredoxin disulfide + Sulfite + Adenosine 3',5'-bisphosphate (R02021, EC 1.8.4.8). Catalysed by phosphoadenosine phosphosulfate reductase: cysH (EnteroDNA1_01908).
4. Sulfite => Hydrogen sulfide. Hydrogen sulfide + 3 NADP+ + 3 H2O <=> Sulfite + 3 NADPH + 3 H+ (R00858, EC 1.8.1.2). Catalysed by sulfite reductase (NADPH) flavoprotein alpha-component: cysJ_1 (EnteroDNA1_01910); sulfite reductase (NADPH) hemoprotein beta-component: cysI (EnteroDNA1_01909).

## Modules complete in this genome
- Cysteine biosynthesis, serine => cysteine (M00021)
- Assimilatory sulfate reduction, sulfate => H2S (M00176)
